One subsystem of SRR9274623.asm1 (Gibbons-Lab/2021_microbiome_course_data), a genome-scale metabolic model of an organism or community that the file does not name: 4 reactions and 2 genes.
The model file names no subsystems; reactions are grouped by the subsystem or pathway that their identifiers have in BiGG, VMH, KEGG or MetaCyc, so a group may be only a fragment of its pathway.

- ATP + Beta D-Galactose -> ADP + D-Galactose 6-phosphate + H+ in the cytosol. A6PAG2, no gene assigned.
- ATP + Beta-D-fructose -> ADP + D-Fructose 6-phosphate + H+ in the cytosol. ABFPT2, no gene assigned.
- D-Fructose 1-phosphate <-> Dihydroxyacetone phosphate + D-Glyceraldehyde in the cytosol. D Fructose 1 phosphate D glyceraldehyde 3 phosphate lyase (EC 4.1.2.13), encoded by k141_30_73.
- NAD+ + D-Sorbitol -> D-Fructose + H+ + NADH in the cytosol. D sorbitol dehydrogenase  D fructose producing (EC 1.1.1.14, 1.1.1.15), encoded by k141_18_70.

Genes: k141_30_73, k141_18_70

Subsystem: Fructose and mannose metabolism